Cardiolipin Biosynthesis CL(10:0/14:0/i-14:0/15:0) (SMP0177657)

Organism: Homo sapiens
Category: Metabolite Pathway / Metabolic

Summary:
Cardiolipin (CL) is an important component of the inner mitochondrial membrane where it constitutes about 20% of the total lipid composition. It is essential for the optimal function of numerous enzymes that are involved in mitochondrial energy metabolism (Wikipedia). Cardiolipin biosynthesis occurs mainly in the mitochondria, but there also exists an alternative synthesis route for CDP-diacylglycerol that takes place in the endoplasmic reticulum. This second route may supplement this pathway. All membrane-localized enzymes are coloured dark green in the image. First, dihydroxyacetone phosphate (or glycerone phosphate) from glycolysis is used by the cytosolic enzyme glycerol-3-phosphate dehydrogenase [NAD(+)] to synthesize sn-glycerol 3-phosphate. Second, the mitochondrial outer membrane enzyme glycerol-3-phosphate acyltransferase esterifies an acyl-group to the sn-1 position of sn-glycerol 3-phosphate to form 1-acyl-sn-glycerol 3-phosphate (lysophosphatidic acid or LPA). Third, the enzyme 1-acyl-sn-glycerol-3-phosphate acyltransferase converts LPA into phosphatidic acid (PA or 1,2-diacyl-sn-glycerol 3-phosphate) by esterifying an acyl-group to the sn-2 position of the glycerol backbone. PA is then transferred to the inner mitochondrial membrane to continue cardiolipin synthesis. Fourth, magnesium-dependent phosphatidate cytidylyltransferase catalyzes the conversion of PA into CDP-diacylglycerol. Fifth, CDP-diacylglycerol--glycerol-3-phosphate 3-phosphatidyltransferase synthesizes phosphatidylglycerophosphate (PGP). Sixth, phosphatidylglycerophosphatase and protein-tyrosine phosphatase dephosphorylates PGP to form phosphatidylglycerol (PG). Last, cardiolipin synthase catalyzes the synthesis of cardiolipin by transferring a phosphatidyl group from a second CDP-diacylglycerol to PG. It requires a divalent metal cation cofactor.

Proteins:
Glycerol-3-phosphate dehydrogenase [NAD(+)], cytoplasmic (GPD1, P21695); 1-Acyl-sn-glycerol-3-phosphate acyltransferase epsilon (AGPAT5, Q9NUQ2); Phosphatidate cytidylyltransferase 2 (CDS2, O95674); CDP-diacylglycerol--glycerol-3-phosphate 3-phosphatidyltransferase, mitochondrial (PGS1, Q32NB8); Phosphatidylglycerophosphatase and protein-tyrosine phosphatase 1 (PTPMT1, Q8WUK0); Cardiolipin synthase (CRLS1, Q9UJA2); Glycerol-3-phosphate acyltransferase

Genes in the diagram:
GPAM

Metabolites:
CDP-DG(10:0/14:0); Coenzyme A; Cytidine monophosphate; Cytidine triphosphate; Decanoyl-CoA; Dihydroxyacetone phosphate; Glycerol 3-phosphate; Hydrogen Ion; LysoPA(10:0/0:0); NAD; NADH; PA(10:0/14:0); PG(16:0/16:0); PGP(10:0/14:0); Phosphate; Pyrophosphate; Tetradecanoyl-CoA ; Water

Reactions among these elements:
1. Dihydroxyacetone phosphate + NADH => Glycerol 3-phosphate + NAD; enzyme: Glycerol-3-phosphate dehydrogenase [NAD(+)], cytoplasmic (GPD1)
2. Decanoyl-CoA + Glycerol 3-phosphate => Coenzyme A + LysoPA(10:0/0:0); enzyme: Glycerol-3-phosphate acyltransferase (GPAM), glycerol-3-phosphate acyltransferase
3. LysoPA(10:0/0:0) + Tetradecanoyl-CoA  => Coenzyme A + PA(10:0/14:0); enzyme: 1-Acyl-sn-glycerol-3-phosphate acyltransferase epsilon

References:
PMID 16678169, PMID 21173190, PMID 22409430, PMID 16460752, PMID 24549054, PMID 7772607, PMID 14702039, PMID 17974005